One subsystem of Clostridium beijerincki beijerinckii NCIMB 8052 SEED model (ModelSEED/ProjectNotebooks), a genome-scale metabolic model of an organism or community that the file does not name: 6 reactions and 6 genes.

- Acetyl-CoA + D-Glucosamine1-phosphate -> CoA + H+ + N-Acetyl-D-glucosamine1-phosphate in the cytosol. Acetyl-CoA:D-glucosamine-1-phosphate N-acetyltransferase (EC 2.3.1.157), encoded by peg.81.
- UTP + N-Acetyl-D-glucosamine1-phosphate <-> PPi + UDP-N-acetylglucosamine in the cytosol. UTP:N-acetyl-alpha-D-glucosamine-1-phosphate uridylyltransferase (EC 2.7.7.23), encoded by peg.81.
- UDP-N-acetylglucosamine <-> UDP-N-acetyl-D-mannosamine in the cytosol. UDP-N-acetyl-D-glucosamine 2-epimerase (EC 5.1.3.14), encoded by (peg.408) or (peg.4545).
- H2O + Phosphoenolpyruvate + N-Acetyl-D-mannosamine -> Phosphate + H+ + Neu5Ac in the cytosol. N-Acetylneuraminate pyruvate-lyase (pyruvate-phosphorylating) (EC 2.5.1.56), encoded by peg.4198.
- CTP + Neu5Ac -> PPi + CMP-N-acetylneuraminate in the cytosol. CTP:N-acylneuraminate cytidylyltransferase (EC 2.7.7.43), encoded by peg.4197.
- D-Glucosamine1-phosphate <-> D-Glucosamine phosphate in the cytosol. D-Glucosamine 1-phosphate 1,6-phosphomutase (EC 5.4.2.10), encoded by peg.210.

Subsystem: Sialic Acid Metabolism